# Monobactam biosynthesis - Francisella tularensis subsp. tularensis TI0902
KEGG pathway ftt00261
Organism: Francisella tularensis subsp. tularensis TI0902 (Prokaryotes > Bacteria > other Gammaproteobacteria > Francisella)
The steps and any description are KEGG's general ones. This genome's genes are matched to them by orthology.
Class: Metabolism > Biosynthesis of other secondary metabolites

[Reactions]
* Sulfate => Adenylyl sulfate. ATP + Sulfate <=> Diphosphate + Adenylyl sulfate (R00529, EC 2.7.7.4). Catalysed by sulfate adenylyltransferase subunit 1: cysN (FTV_1006).

[Other genes on the map]
* asd (FTV_0394): Aspartate-semialdehyde dehydrogenase [K00133; EC 1.2.1.11]
